Pathway: Nucleotide metabolism - Tuanshanicoccus yangjingiae
KEGG pathway tya01232
Organism: Tuanshanicoccus yangjingiae (Prokaryotes > Bacteria > Bacilli > Tuanshanicoccus)
The steps and any description are KEGG's general ones. This genome's genes are matched to them by orthology.
Only part of this genome's gene assignments is listed here.
Class: Pathway map

Adenine ribonucleotide biosynthesis, IMP => ADP,ATP (module M00049, partly present)
(1) IMP => N6-(1,2-Dicarboxyethyl)-AMP. Reaction R01135.
(2) N6-(1,2-Dicarboxyethyl)-AMP => AMP. N6-(1,2-Dicarboxyethyl)-AMP <=> Fumarate + AMP (R01083, EC 4.3.2.2). Catalysed by adenylosuccinate lyase: purB (JDW14_06260).
(3) AMP <=> ADP. ATP + AMP <=> 2 ADP (R00127, EC 2.7.4.3). Catalysed by adenylate kinase: JDW14_00620.
(4) ADP <=> ATP. Reaction R00331.

Further reactions
  ADP => dADP. dADP + Thioredoxin disulfide + H2O <=> Thioredoxin + ADP (R02017, EC 1.17.4.1). Catalysed by ribonucleoside-diphosphate reductase alpha chain: nrdE (JDW14_01130).
  GDP => dGDP. dGDP + Thioredoxin disulfide + H2O <=> GDP + Thioredoxin (R02019, EC 1.17.4.1). Catalysed by ribonucleoside-diphosphate reductase alpha chain: nrdE.
  CDP => dCDP. dCDP + Thioredoxin disulfide + H2O <=> Thioredoxin + CDP (R02024, EC 1.17.4.1). Catalysed by ribonucleoside-diphosphate reductase alpha chain: nrdE.
  UDP <=> dUDP. dUDP + Thioredoxin disulfide + H2O <=> Thioredoxin + UDP (R02018, EC 1.17.4.1). Catalysed by ribonucleoside-diphosphate reductase alpha chain: nrdE.
  Inosine <=> Hypoxanthine. Inosine + Orthophosphate <=> Hypoxanthine + alpha-D-Ribose 1-phosphate (R01863, EC 2.4.2.1). Catalysed by purine-nucleoside phosphorylase: deoD (JDW14_05825).
  Xanthosine 5'-phosphate => GMP. ATP + Xanthosine 5'-phosphate + Ammonia <=> AMP + Diphosphate + GMP (R01230, EC 6.3.5.2). Catalysed by GMP synthase (glutamine-hydrolysing): guaA (JDW14_07000).
  Xanthosine 5'-phosphate => GMP. ATP + Xanthosine 5'-phosphate + L-Glutamine + H2O <=> AMP + Diphosphate + GMP + L-Glutamate (R01231, EC 6.3.5.2). Catalysed by GMP synthase (glutamine-hydrolysing): guaA.
  Guanosine <=> Guanine. Guanosine + Orthophosphate <=> Guanine + alpha-D-Ribose 1-phosphate (R02147, EC 2.4.2.1). Catalysed by purine-nucleoside phosphorylase: deoD.
  Adenine <=> AMP. AMP + Diphosphate <=> Adenine + 5-Phospho-alpha-D-ribose 1-diphosphate (R00190, EC 2.4.2.7). Catalysed by adenine phosphoribosyltransferase: JDW14_06345.
  Hypoxanthine => IMP. IMP + Diphosphate <=> Hypoxanthine + 5-Phospho-alpha-D-ribose 1-diphosphate (R01132, EC 2.4.2.8). Catalysed by hypoxanthine phosphoribosyltransferase: hpt (JDW14_07790).
  GMP => IMP. IMP + Ammonia + NADP+ <=> GMP + NADPH + H+ (R01134, EC 1.7.1.7). Catalysed by GMP reductase: guaC (JDW14_01095).
  Deoxyguanosine <=> Guanine. Deoxyguanosine + Orthophosphate <=> Guanine + 2-Deoxy-D-ribose 1-phosphate (R01969, EC 2.4.2.1). Catalysed by purine-nucleoside phosphorylase: deoD.
  Guanine => GMP. GMP + Diphosphate <=> Guanine + 5-Phospho-alpha-D-ribose 1-diphosphate (R01229, EC 2.4.2.8). Catalysed by hypoxanthine phosphoribosyltransferase: hpt.
  Uracil => UMP. UMP + Diphosphate <=> Uracil + 5-Phospho-alpha-D-ribose 1-diphosphate (R00966, EC 2.4.2.9). Catalysed by uracil phosphoribosyltransferase: upp (JDW14_02185); pyrimidine operon attenuation protein / uracil phosphoribosyltransferase: pyrR (JDW14_04780).
  Uridine => UMP. ATP + Uridine <=> ADP + UMP (R00964, EC 2.7.1.48). Catalysed by uridine kinase: udk (JDW14_04655).
  Uridine => UMP. GTP + Uridine <=> GDP + UMP (R00968, EC 2.7.1.48). Catalysed by uridine kinase: udk.
  Cytidine => CMP. ATP + Cytidine <=> ADP + CMP (R00513, EC 2.7.1.48). Catalysed by uridine kinase: udk.
  Cytidine => CMP. GTP + Cytidine <=> GDP + CMP (R00517, EC 2.7.1.48). Catalysed by uridine kinase: udk.
  Adenosine <=> Adenine. Adenosine + Orthophosphate <=> Adenine + alpha-D-Ribose 1-phosphate (R01561, EC 2.4.2.1). Catalysed by purine-nucleoside phosphorylase: deoD.
  Xanthine => Xanthosine 5'-phosphate. Xanthosine 5'-phosphate + Diphosphate <=> Xanthine + 5-Phospho-alpha-D-ribose 1-diphosphate (R02142, EC 2.4.2.8). Catalysed by hypoxanthine phosphoribosyltransferase: hpt.
  Xanthosine <=> Xanthine. Xanthosine + Orthophosphate <=> Xanthine + alpha-D-Ribose 1-phosphate (R02297, EC 2.4.2.1). Catalysed by purine-nucleoside phosphorylase: deoD.
  ATP => dATP. ATP + Formate <=> dATP + CO2 + H2O (R11634, EC 1.1.98.6). Catalysed by ribonucleoside-triphosphate reductase (formate): nrdD (JDW14_09215).
  GTP => dGTP. GTP + Formate <=> dGTP + CO2 + H2O (R11633, EC 1.1.98.6). Catalysed by ribonucleoside-triphosphate reductase (formate): nrdD.
  UTP => dUTP. UTP + Formate <=> dUTP + CO2 + H2O (R11635, EC 1.1.98.6). Catalysed by ribonucleoside-triphosphate reductase (formate): nrdD.
  CTP => dCTP. CTP + Formate <=> dCTP + CO2 + H2O (R11636, EC 1.1.98.6). Catalysed by ribonucleoside-triphosphate reductase (formate): nrdD.
  Deoxyinosine <=> Hypoxanthine. Deoxyinosine + Orthophosphate <=> Hypoxanthine + 2-Deoxy-D-ribose 1-phosphate (R02748, EC 2.4.2.1). Catalysed by purine-nucleoside phosphorylase: deoD.
  dAMP <=> dADP. ATP + dAMP <=> ADP + dADP (R01547, EC 2.7.4.3). Catalysed by adenylate kinase: JDW14_00620.
  Deoxyadenosine <=> Adenine. Deoxyadenosine + Orthophosphate <=> Adenine + 2-Deoxy-D-ribose 1-phosphate (R02557, EC 2.4.2.1). Catalysed by purine-nucleoside phosphorylase: deoD.
